One subsystem of AGORA2 Enterococcus faecalis V583, a genome-scale metabolic model of Enterococcus faecalis V583, version 2.01: 15 reactions and 10 genes.

1. isochorismate synthase, EC 5.4.99.6
   chorismate <-> Isochorismate  (cytosol)
   Genes: 226185.9.412.peg
   MetaNetX MNXR3070

2. 2 succinyl 6 hydroxy 2 4 cyclohexadiene 1 carboxylate synthase, EC 4.2.99.20, 2.2.1.9
   2-Oxoglutarate + H+ + Isochorismate <-> 2-Succinyl-6-hydroxy-2,4-cyclohexadiene-1-carboxylate + CO2 + Pyruvate  (cytosol)
   MetaNetX MNXR27537

3. O-succinylbenzoate-CoA synthase, EC 4.2.1.-
   2-Succinyl-6-hydroxy-2,4-cyclohexadiene-1-carboxylate -> H2O + o-Succinylbenzoate  (cytosol)
   Genes: 226185.9.415.peg or 226185.9.797.peg
   MetaNetX MNXR4945

4. o-succinylbenzoate-CoA ligase, EC 6.2.1.26
   ATP + CoA + o-Succinylbenzoate -> AMP + Diphosphate + O-Succinylbenzoyl-CoA  (cytosol)
   Genes: 226185.9.411.peg
   MetaNetX MNXR4944

5. 1,4-dihydroxy-2-naphthoyl-CoA synthase
   H+ + O-Succinylbenzoyl-CoA -> 1,4-Dihydroxy-2-naphthoyl-CoA + H2O  (cytosol)

6. 1,4-dihydroxy-2-naphthoyl-CoA hydrolase
   1,4-Dihydroxy-2-naphthoyl-CoA + H2O -> CoA + 1,4-Dihydroxy-2-naphthoate + H+  (cytosol)

7. 1,4-dihydroxy-2-naphthoate octaprenyltransferase (EC 2.5.1.74)
   1,4-Dihydroxy-2-naphthoate + Phytyl diphosphate <-> CO2 + Demethylphylloquinone + H+ + Diphosphate  (cytosol)
   Genes: 6666666.59017.peg.1972
   MetaNetX MNXR74896

8. 1,4-dihydroxy-2-naphthoate octaprenyltransferase
   1,4-Dihydroxy-2-naphthoate + all-trans-Octaprenyl diphosphate -> 2-Demethylmenaquinone 8 + CO2 + H+ + Diphosphate  (cytosol)
   Genes: 226185.9.1929.peg or 226185.9.3031.peg

9. S-adenosylmethione:2-demthylmenaquinone methyltransferase (menaquinone 8)
   2-Demethylmenaquinone 8 + S-Adenosyl-L-methionine <-> S-Adenosyl-L-homocysteine + H+ + Menaquinone 8  (cytosol)
   MetaNetX MNXR68360

10. S-adenosylmethione,2-demthylmenaquinone methyltransferase (menaquinone 7)
   S-Adenosyl-L-homocysteine + Menaquinol 7 + NADP+ -> 2-Demethylmenaquinone 7 + S-Adenosyl-L-methionine + NADPH  (cytosol)
   MetaNetX MNXR93929

11. 1,4-dihydroxy-2-naphthoate polyprenyltransferase, EC 2.5.1.74
   2-Demethylmenaquinone 7 + CO2 + NADH + Diphosphate -> 1,4-Dihydroxy-2-naphthoate + all-trans-Heptaprenyl diphosphate + NAD+  (cytosol)
   MetaNetX MNXR79883

12. 1,4-dihydroxy-2-naphthoate octaprenyltransferase, EC 2.5.1.74
   1,4-Dihydroxy-2-naphthoate + H+ + all-trans-Octaprenyl diphosphate -> 2-Demethylmenaquinol 8 + CO2 + Diphosphate  (cytosol)
   Genes: 6666666.59017.peg.1972
   MetaNetX MNXR55224

13. naphthoate synthase, EC 4.1.3.36
   O-Succinylbenzoyl-CoA -> CoA + 1,4-Dihydroxy-2-naphthoate  (cytosol)
   Genes: 226185.9.410.peg
   MetaNetX MNXR3857

14. 2-succinyl-5-enolpyruvyl-6-hydroxy-3-cyclohexene-1-carboxylic-acid synthase, EC 2.2.1.9
   2-Oxoglutarate + H+ + Isochorismate -> 2-Succinyl-5-enolpyruvyl-6-hydroxy-3-cyclohexene-1-carboxylate + CO2  (cytosol)
   Genes: 226185.9.413.peg
   MetaNetX MNXR57284

15. 2-succinyl-6-hydroxy-2,4-cyclohexadiene-1-carboxylate synthase, EC 4.2.99.20
   2-Succinyl-5-enolpyruvyl-6-hydroxy-3-cyclohexene-1-carboxylate -> 2-Succinyl-6-hydroxy-2,4-cyclohexadiene-1-carboxylate + Pyruvate  (cytosol)
   Genes: 226185.9.414.peg
   MetaNetX MNXR57288

Genes: 6666666.59017.peg.1972, 226185.9.1929.peg, 226185.9.3031.peg, 226185.9.412.peg, 226185.9.410.peg, 226185.9.413.peg, 226185.9.414.peg, 226185.9.411.peg, 226185.9.415.peg, 226185.9.797.peg

Subsystem: Ubiquinone and other terpenoid-quinone biosynthesis